Transport, extracellular in Staphylococcus aureus subsp aureus 21200 (part 1 of 2)
Subsystem of AGORA2 Staphylococcus aureus subsp aureus 21200, a genome-scale metabolic model of Staphylococcus aureus subsp aureus 21200, version 2.01. It holds 191 reactions and 147 genes.

reaction | equation | compartment | EC | gene rule | PMID
2-Oxobutanoate transport via proton symport, reversible | 2-Oxobutanoate [extracellular space] + H+ [extracellular space] <-> 2-Oxobutanoate [cytosol] + H+ [cytosol] | several | - | - | -
5-Aminosalicylic Acid (Mesalamine) transport via proton symport | 5-Aminosalicylic Acid (Mesalamine) [extracellular space] + H+ [extracellular space] <-> 5-Aminosalicylic Acid (Mesalamine) [cytosol] + H+ [cytosol] | several | - | - | -
4-Aminobenzoyl-Beta-Alanine transport via proton symport | 4-Aminobenzoyl-Beta-Alanine [extracellular space] + H+ [extracellular space] <-> 4-Aminobenzoyl-Beta-Alanine [cytosol] + H+ [cytosol] | several | - | - | -
Acetaldehyde Reversible Transport | Acetaldehyde [extracellular space] <-> Acetaldehyde [cytosol] | several | - | - | -
N-Acetyl-D-glucosamine transport via PEP:Pyr PTS | N-acetyl-D-glucosamine [extracellular space] + Phosphoenolpyruvate [cytosol] -> N-acetyl-D-glucosamine 6-phosphate(2-) [cytosol] + Pyruvate [cytosol] | several | 2.7.1.69 | (SA21200_RS06795 or SA21200_RS04145) and (SA21200_RS04145 or SA21200_RS06795) and unknown gene and SA21200_RS15090 | -
N-acetylneuraminic acid uptake via ABC transporter | N-acetylneuraminate [extracellular space] + ATP [cytosol] + H2O [cytosol] -> N-acetylneuraminate [cytosol] + ADP [cytosol] + H+ [cytosol] + phosphate [cytosol] | several | - | - | -
R acetoin diffusion | (R)-Acetoin [extracellular space] <-> (R)-Acetoin [cytosol] | several | - | - | -
acetate transporter | Acetate [extracellular space] <-> Acetate [cytosol] | several | - | - | -
Adenosine Transport Cnt3 | Adenosine [extracellular space] + H+ [extracellular space] <-> Adenosine [cytosol] + H+ [cytosol] | several | - | SA21200_RS07560 | -
2-oxoglutarate reversible transport via symport | 2-Oxoglutarate [extracellular space] + H+ [extracellular space] <-> 2-Oxoglutarate [cytosol] + H+ [cytosol] | several | - | SA21200_RS10430 | -
L-alanyl-L-aspartate transport via ABC system | L-alanyl-L-aspartate [extracellular space] + ATP [cytosol] + H2O [cytosol] -> ADP [cytosol] + L-alanyl-L-aspartate [cytosol] + H+ [cytosol] + phosphate [cytosol] | several | - | (SA21200_RS15525 or SA21200_RS15545) or (SA21200_RS15515 or SA21200_RS15555) or (SA21200_RS15550 or SA21200_RS15530) or SA21200_RS12570 or (SA21200_RS15535 or SA21200_RS04005 or SA21200_RS15540) | -
L-alanyl-L-glutamine transport via ABC system | L-alanyl-L-glutamine [extracellular space] + ATP [cytosol] + H2O [cytosol] -> ADP [cytosol] + L-alanyl-L-glutamine [cytosol] + H+ [cytosol] + phosphate [cytosol] | several | - | (SA21200_RS15525 or SA21200_RS15545) or (SA21200_RS15515 or SA21200_RS15555) or (SA21200_RS15550 or SA21200_RS15530) or SA21200_RS12570 or (SA21200_RS15535 or SA21200_RS04005 or SA21200_RS15540) | -
L-alanyl-L-glutamate transport via ABC system | L-alanyl-L-glutamate [extracellular space] + ATP [cytosol] + H2O [cytosol] -> ADP [cytosol] + L-alanyl-L-glutamate [cytosol] + H+ [cytosol] + phosphate [cytosol] | several | - | (SA21200_RS15545 or SA21200_RS15525) or (SA21200_RS15515 or SA21200_RS15555) or (SA21200_RS15530 or SA21200_RS15550) or SA21200_RS12570 or (SA21200_RS15540 or SA21200_RS15535 or SA21200_RS04005) | -
L-alanylglycine transport via ABC system | L-alanylglycine [extracellular space] + ATP [cytosol] + H2O [cytosol] -> ADP [cytosol] + L-alanylglycine [cytosol] + H+ [cytosol] + phosphate [cytosol] | several | - | (SA21200_RS15525 or SA21200_RS15545) or (SA21200_RS15515 or SA21200_RS15555) or (SA21200_RS15550 or SA21200_RS15530) or SA21200_RS12570 or (SA21200_RS04005 or SA21200_RS15535 or SA21200_RS15540) | -
L-alanyl-L-histidine transport via ABC system | L-alanyl-L-histidine [extracellular space] + ATP [cytosol] + H2O [cytosol] -> ADP [cytosol] + L-alanyl-L-histidine [cytosol] + H+ [cytosol] + phosphate [cytosol] | several | - | (SA21200_RS15545 or SA21200_RS15525) or (SA21200_RS15515 or SA21200_RS15555) or (SA21200_RS15550 or SA21200_RS15530) or SA21200_RS12570 or (SA21200_RS04005 or SA21200_RS15535 or SA21200_RS15540) | -
L-alanyl-L-leucine transport via ABC system | L-alanyl-L-leucine [extracellular space] + ATP [cytosol] + H2O [cytosol] -> ADP [cytosol] + L-alanyl-L-leucine [cytosol] + H+ [cytosol] + phosphate [cytosol] | several | - | (SA21200_RS15545 or SA21200_RS15525) or (SA21200_RS15515 or SA21200_RS15555) or (SA21200_RS15550 or SA21200_RS15530) or SA21200_RS12570 or (SA21200_RS15540 or SA21200_RS15535 or SA21200_RS04005) | -
Transport of Alanine via Pat4 | L-alanine [extracellular space] <-> L-alanine [cytosol] | several | - | 904730.3.547.peg or 904730.3.1714.peg | -
L-alanyl-L-threonine transport via ABC system | L-alanyl-L-threonine [extracellular space] + ATP [cytosol] + H2O [cytosol] -> ADP [cytosol] + L-alanyl-L-threonine [cytosol] + H+ [cytosol] + phosphate [cytosol] | several | - | (SA21200_RS15525 or SA21200_RS15545) or (SA21200_RS15515 or SA21200_RS15555) or (SA21200_RS15530 or SA21200_RS15550) or SA21200_RS12570 or (SA21200_RS15540 or SA21200_RS15535 or SA21200_RS04005) | -
L-alanine transport in via proton symport | L-alanine [extracellular space] + H+ [extracellular space] -> L-alanine [cytosol] + H+ [cytosol] | several | - | SA21200_RS05070 | -
Alanine-Sodium Symporter | L-alanine [extracellular space] + Sodium [extracellular space] -> L-alanine [cytosol] + Sodium [cytosol] | several | - | SA21200_RS15430 | -
arbutin transport via PEP:Pyr PTS | Arbutin [extracellular space] + Phosphoenolpyruvate [cytosol] -> Arbutin 6-phosphate [cytosol] + Pyruvate [cytosol] | several | - | unknown genes and SA21200_RS15090 and unknown genes | -
L-arabinose transport via ABC system | L-arabinose [extracellular space] + ATP [cytosol] + H2O [cytosol] -> ADP [cytosol] + L-arabinose [cytosol] + H+ [cytosol] + phosphate [cytosol] | several | 3.6.3.17 | SA21200_RS11300 | -
arsenobetaine transport in via ABC system | Arsenobetaine [extracellular space] + ATP [cytosol] + H2O [cytosol] -> ADP [cytosol] + Arsenobetaine [cytosol] + H+ [cytosol] + phosphate [cytosol] | several | - | SA21200_RS08390 and unknown genes | -
arsenobetaine transport in via proton symport | Arsenobetaine [extracellular space] + H+ [extracellular space] <-> Arsenobetaine [cytosol] + H+ [cytosol] | several | - | SA21200_RS09605 or SA21200_RS05035 | -
arsenite transport via diffusion | arsenite [extracellular space] <-> arsenite [cytosol] | several | - | SA21200_RS07015 | -
Arsenate transport via permease | arsenate [extracellular space] <-> arsenate [cytosol] | several | - | SA21200_RS07015 | -
L-aspartate reversible transport via proton symport | L-aspartate [extracellular space] + H+ [extracellular space] <-> L-aspartate [cytosol] + H+ [cytosol] | several | - | SA21200_RS12185 | -
Biotin transport via ABC system | ATP [cytosol] + Biotin [extracellular space] + H2O [cytosol] -> ADP [cytosol] + Biotin [cytosol] + H+ [cytosol] + phosphate [cytosol] | several | - | 904730.3.1251_16.peg | -
Benzamide transport via proton symport | Benzamide [extracellular space] + H+ [extracellular space] <-> Benzamide [cytosol] + H+ [cytosol] | several | - | - | -
Balsalazide transport via proton symport | Balsalazide [extracellular space] + H+ [extracellular space] <-> Balsalazide [cytosol] + H+ [cytosol] | several | - | - | -
beta-glucuronidase reaction product export Benzoate | benzoate [cytosol] -> benzoate [extracellular space] | several | - | - | -
Calcium transport via proton antiport, irreversible | calcium(2+) [extracellular space] + H+ [cytosol] -> calcium(2+) [cytosol] + H+ [extracellular space] | several | - | - | -
cadmium transport out via ABC system | ATP [cytosol] + Cadmium [cytosol] + H2O [cytosol] -> ADP [cytosol] + Cadmium [extracellular space] + H+ [cytosol] + phosphate [cytosol] | several | 3.6.3.3, 3.6.3.46 | SA21200_RS12980 | -
L-cysteinylglycine transport via ABC system | ATP [cytosol] + L-cysteinylglycine [extracellular space] + H2O [cytosol] -> ADP [cytosol] + L-cysteinylglycine [cytosol] + H+ [cytosol] + phosphate [cytosol] | several | - | (SA21200_RS15545 or SA21200_RS15525) or (SA21200_RS15555 or SA21200_RS15515) or (SA21200_RS15530 or SA21200_RS15550) or SA21200_RS12570 or (SA21200_RS15535 or SA21200_RS04005 or SA21200_RS15540) | -
choline transport via ABC system | ATP [cytosol] + Choline [extracellular space] + H2O [cytosol] -> ADP [cytosol] + Choline [cytosol] + H+ [cytosol] + phosphate [cytosol] | several | - | (SA21200_RS12475 and SA21200_RS12480 and SA21200_RS12485 and SA21200_RS12490) or SA21200_RS08385 | -
choline transport via proton symport, reversible | Choline [extracellular space] + H+ [extracellular space] <-> Choline [cytosol] + H+ [cytosol] | several | - | SA21200_RS04565 | -
Choline ABC transport | ATP [cytosol] + Choline sulfate [extracellular space] + H2O [cytosol] -> ADP [cytosol] + Choline sulfate [cytosol] + H+ [cytosol] + phosphate [cytosol] | several | - | SA21200_RS12490 and SA21200_RS12480 and SA21200_RS12475 and SA21200_RS12485 | -
CO2 Transporter via Diffusion | CO2 [extracellular space] <-> CO2 [cytosol] | several | - | - | -
cobalt transport in/out via permease (no H+) | Co2+ [cytosol] <-> Co2+ [extracellular space] | several | - | SA21200_RS11985 or SA21200_RS12155 | -
L-carnitine transport via ABC system | ATP [cytosol] + L-Carnitine [extracellular space] + H2O [cytosol] -> ADP [cytosol] + L-Carnitine [cytosol] + H+ [cytosol] + phosphate [cytosol] | several | - | SA21200_RS12490 and SA21200_RS12480 and SA21200_RS12475 and SA21200_RS12485 | -
Crotono-betaine ABC transport | ATP [cytosol] + crotonobetaine [extracellular space] + H2O [cytosol] -> ADP [cytosol] + crotonobetaine [cytosol] + H+ [cytosol] + phosphate [cytosol] | several | - | unknown genes and SA21200_RS08390 | -
L-cysteine reversible transport via proton symport | L-cysteine [extracellular space] + H+ [extracellular space] <-> L-cysteine [cytosol] + H+ [cytosol] | several | - | - | -
Cytidine Transport in via Proton Symport, Reversible | Cytidine [extracellular space] + H+ [extracellular space] <-> Cytidine [cytosol] + H+ [cytosol] | several | - | SA21200_RS07560 | -
diacetyl transport out via proton antiport | Diacetyl [cytosol] + H+ [extracellular space] -> Diacetyl [extracellular space] + H+ [cytosol] | several | - | - | -
deoxyadenosine transport in via proton symport reversible | 2-deoxyadenosine [extracellular space] + H+ [extracellular space] <-> 2-deoxyadenosine [cytosol] + H+ [cytosol] | several | - | SA21200_RS07560 and unknown gene | -
D-Alanine Transport via Proton Symport | D-alanine [extracellular space] + H+ [extracellular space] <-> D-alanine [cytosol] + H+ [cytosol] | several | - | (SA21200_RS06650 or SA21200_RS12435) or SA21200_RS05070 or (unknown gene and (SA21200_RS06650 or SA21200_RS12435)) | -
deoxycytidine transport in via proton symport reversible | Deoxycytidine [extracellular space] + H+ [extracellular space] <-> Deoxycytidine [cytosol] + H+ [cytosol] | several | - | SA21200_RS07560 | -
Gemcitabine (2,2-difluorodeoxycytidine) Purine nucleoside ABC transporter | ATP [cytosol] + Gemcitabine [extracellular space] + H2O [cytosol] -> ADP [cytosol] + Gemcitabine [cytosol] + H+ [cytosol] + phosphate [cytosol] | several | - | - | -
2,2-Difluorodeoxyuridine export | 2,2-Difluorodeoxyuridine [cytosol] -> 2,2-Difluorodeoxyuridine [extracellular space] | several | - | - | -
deoxyguanosine transport in via proton symport | Deoxyguanosine [extracellular space] + H+ [extracellular space] -> Deoxyguanosine [cytosol] + H+ [cytosol] | several | - | SA21200_RS07560 | -
deoxyinosine transport in via proton symport | Deoxyinosine [extracellular space] + H+ [extracellular space] -> Deoxyinosine [cytosol] + H+ [cytosol] | several | - | SA21200_RS07560 | -
Deoxyribose transport via ABC system | ATP [cytosol] + 2-deoxy-D-ribose [extracellular space] + H2O [cytosol] -> ADP [cytosol] + 2-deoxy-D-ribose [cytosol] + H+ [cytosol] + phosphate [cytosol] | several | - | unknown genes and SA21200_RS04165 | -
d_Serine transport via proton symport | H+ [extracellular space] + D-serine [extracellular space] <-> H+ [cytosol] + D-serine [cytosol] | several | - | SA21200_RS06650 or SA21200_RS12435 | -
deoxyuridine transport in via proton symport | Deoxyuridine [extracellular space] + H+ [extracellular space] -> Deoxyuridine [cytosol] + H+ [cytosol] | several | - | SA21200_RS07560 | -
D-Lactate Transport via Proton Symport | H+ [extracellular space] + D-lactate [extracellular space] <-> H+ [cytosol] + D-lactate [cytosol] | several | - | - | -
ethanol reversible transport via proton symport | Ethanol [extracellular space] + H+ [extracellular space] <-> Ethanol [cytosol] + H+ [cytosol] | several | - | - | -
Fucose 1-phosphate transport via phosphate antiport | L-Fucose 1-phosphate [extracellular space] + 2 phosphate [cytosol] <-> L-Fucose 1-phosphate [cytosol] + 2 phosphate [extracellular space] | several | - | SA21200_RS11340 | -
iron (II) transport via ABC system | ATP [cytosol] + Fe2+ [extracellular space] + H2O [cytosol] -> ADP [cytosol] + Fe2+ [cytosol] + H+ [cytosol] + phosphate [cytosol] | several | - | SA21200_RS04425 or SA21200_RS12940 | -
iron (III) transport via ABC system | ATP [cytosol] + Fe3+ [extracellular space] + H2O [cytosol] -> ADP [cytosol] + Fe3+ [cytosol] + H+ [cytosol] + phosphate [cytosol] | several | 3.6.3.30 | - | -
iron III transport | Fe3+ [extracellular space] -> Fe3+ [cytosol] | several | - | SA21200_RS09165 and SA21200_RS09160 | -
Ferrichrome transport via ABC module | ATP [cytosol] + Ferrichrome [extracellular space] + H2O [cytosol] -> ADP [cytosol] + Ferrichrome [cytosol] + H+ [cytosol] + phosphate [cytosol] | several | - | (SA21200_RS08325 and SA21200_RS08320 and (SA21200_RS08330 or SA21200_RS08335)) or unknown genes and SA21200_RS07170 and unknown gene) or (SA21200_RS09540 and SA21200_RS09535) or (SA21200_RS10870 or SA21200_RS09530 or SA21200_RS15315) | -
iron (III) dicitrate transport via ABC system | ATP [cytosol] + 2 Citrate [extracellular space] + Fe3+ [extracellular space] + H2O [cytosol] -> ADP [cytosol] + 2 Citrate [cytosol] + Fe3+ [cytosol] + H+ [cytosol] + phosphate [cytosol] | several | - | SA21200_RS07345 | -
Folate Transport by ABCa11 | ATP [cytosol] + Folate [cytosol] + H2O [cytosol] -> ADP [cytosol] + Folate [extracellular space] + H+ [cytosol] + phosphate [cytosol] | several | - | 904730.3.1191_26.peg or 904730.3.1192_27.peg or 904730.3.1193_27.peg | -
formate transport in via proton symport | Formate [extracellular space] + H+ [extracellular space] <-> Formate [cytosol] + H+ [cytosol] | several | - | SA21200_RS12275 or SA21200_RS09335 | -
D-fructose transport via PEP:Pyr PTS | D-Fructose [extracellular space] + Phosphoenolpyruvate [cytosol] -> D-Fructose 1-phosphate [cytosol] + Pyruvate [cytosol] | several | - | SA21200_RS08495 and SA21200_RS08495 and SA21200_RS08495 and SA21200_RS15090 and unknown gene | -
Glucose-6-phosphate transport via phosphate antiport | D-Glucose 6-phosphate [extracellular space] + 2 phosphate [cytosol] -> D-Glucose 6-phosphate [cytosol] + 2 phosphate [extracellular space] | several | - | SA21200_RS11340 | -
Galactitol transport via PEP:Pyr PTS | galactitol [extracellular space] + Phosphoenolpyruvate [cytosol] -> Galactitol 1-phosphate [cytosol] + Pyruvate [cytosol] | several | - | SA21200_RS04045 and SA21200_RS04055 and SA21200_RS04050 and unknown gene and SA21200_RS15090 | -
D-galactose transport via ABC system | ATP [cytosol] + D-Galactose [extracellular space] + H2O [cytosol] -> ADP [cytosol] + D-Galactose [cytosol] + H+ [cytosol] + phosphate [cytosol] | several | 3.6.3.17 | - | -
D-glucosamine transport via PEP:Pyr PTS | D-Glucosamine [extracellular space] + Phosphoenolpyruvate [cytosol] -> D-Glucosamine 6-phosphate [cytosol] + Pyruvate [cytosol] | several | - | unknown gene and SA21200_RS15090 | -
gbbtn[c] ABC transport | ATP [cytosol] + gamma-butyrobetaine [extracellular space] + H2O [cytosol] -> ADP [cytosol] + gamma-butyrobetaine [cytosol] + H+ [cytosol] + phosphate [cytosol] | several | - | unknown genes and SA21200_RS08390 | -
D-gluconate transport via proton symport, reversible | D-gluconate [extracellular space] + H+ [extracellular space] <-> D-gluconate [cytosol] + H+ [cytosol] | several | - | SA21200_RS12715 | -
D-glucose transport via ABC system | ATP [cytosol] + D-glucose [extracellular space] + H2O [cytosol] -> ADP [cytosol] + D-glucose [cytosol] + H+ [cytosol] + phosphate [cytosol] | several | 3.6.3.17 | SA21200_RS11300 | -
D-glucose transport via PEP:Pyr PTS | D-glucose [extracellular space] + Phosphoenolpyruvate [cytosol] -> D-Glucose 6-phosphate [cytosol] + Pyruvate [cytosol] | several | - | ((SA21200_RS12880 or SA21200_RS05395 or SA21200_RS11225) and (SA21200_RS12880 or SA21200_RS11225) and (SA21200_RS12880 or SA21200_RS11225)) or ((SA21200_RS12880 or SA21200_RS05395 or SA21200_RS11225) and (SA21200_RS12880 or SA21200_RS11225) and unknown gene and SA21200_RS15090 and (SA21200_RS11225 or SA21200_RS12880)) or (SA21200_RS04030 and SA21200_RS04030) | -
L-glutamine transport via ABC system | ATP [cytosol] + L-glutamine [extracellular space] + H2O [cytosol] -> ADP [cytosol] + L-glutamine [cytosol] + H+ [cytosol] + phosphate [cytosol] | several | 3.6.3.21 | 904730.3.1578_24.peg | -
L-glutamate transport via ABC system | ATP [cytosol] + L-glutamate [extracellular space] + H2O [cytosol] -> ADP [cytosol] + L-glutamate [cytosol] + H+ [cytosol] + phosphate [cytosol] | several | 3.6.3.21 | SA21200_RS11655 | -
L-glutamate transport via proton symport, reversible | L-glutamate [extracellular space] + H+ [extracellular space] <-> L-glutamate [cytosol] + H+ [cytosol] | several | - | SA21200_RS12185 | -
Glycyl-L-asparagine transport via ABC system | ATP [cytosol] + Glycyl-L-asparagine [extracellular space] + H2O [cytosol] -> ADP [cytosol] + Glycyl-L-asparagine [cytosol] + H+ [cytosol] + phosphate [cytosol] | several | - | (SA21200_RS15525 or SA21200_RS15545) or (SA21200_RS15555 or SA21200_RS15515) or (SA21200_RS15550 or SA21200_RS15530) or SA21200_RS12570 or (SA21200_RS15540 or SA21200_RS15535 or SA21200_RS04005) | -
Glycyl-L-aspartate transport via ABC system | ATP [cytosol] + Glycyl-L-aspartate [extracellular space] + H2O [cytosol] -> ADP [cytosol] + Glycyl-L-aspartate [cytosol] + H+ [cytosol] + phosphate [cytosol] | several | - | (SA21200_RS15545 or SA21200_RS15525) or (SA21200_RS15515 or SA21200_RS15555) or (SA21200_RS15550 or SA21200_RS15530) or SA21200_RS12570 or (SA21200_RS04005 or SA21200_RS15535 or SA21200_RS15540) | -
Glycine betaine transport via ABC system | ATP [cytosol] + glycine betaine [extracellular space] + H2O [cytosol] -> ADP [cytosol] + glycine betaine [cytosol] + H+ [cytosol] + phosphate [cytosol] | several | - | unknown genes and SA21200_RS08390) or SA21200_RS08390 | -
Glycine betaine transport via proton symport, reversible | glycine betaine [extracellular space] + H+ [extracellular space] <-> glycine betaine [cytosol] + H+ [cytosol] | several | - | SA21200_RS05035 or SA21200_RS09605 | -
glycerol-3-phosphate transport in via proton symport irreversible | Glycerol 3-phosphate [extracellular space] + H+ [extracellular space] -> Glycerol 3-phosphate [cytosol] + H+ [cytosol] | several | - | SA21200_RS09195 | -
Gly-Cys ABC transporter | ATP [cytosol] + Gly-Cys [extracellular space] + H2O [cytosol] -> ADP [cytosol] + Gly-Cys [cytosol] + H+ [cytosol] + phosphate [cytosol] | several | - | (SA21200_RS15545 or SA21200_RS15525) or (SA21200_RS15555 or SA21200_RS15515) or (SA21200_RS15550 or SA21200_RS15530) or SA21200_RS12570 or (SA21200_RS15535 or SA21200_RS04005 or SA21200_RS15540) | -
Glycerol Transport via Channel | Glycerol [cytosol] <-> Glycerol [extracellular space] | several | - | SA21200_RS14040 | -
Glycyl-L-glutamine transport via ABC system | ATP [cytosol] + Glycyl-L-glutamine [extracellular space] + H2O [cytosol] -> ADP [cytosol] + Glycyl-L-glutamine [cytosol] + H+ [cytosol] + phosphate [cytosol] | several | - | (SA21200_RS15525 or SA21200_RS15545) or (SA21200_RS15555 or SA21200_RS15515) or (SA21200_RS15550 or SA21200_RS15530) or SA21200_RS12570 or (SA21200_RS15540 or SA21200_RS15535 or SA21200_RS04005) | -
Glycyl-L-glutamate transport via ABC system | ATP [cytosol] + Glycyl-L-glutamate [extracellular space] + H2O [cytosol] -> ADP [cytosol] + Glycyl-L-glutamate [cytosol] + H+ [cytosol] + phosphate [cytosol] | several | - | (SA21200_RS15545 or SA21200_RS15525) or (SA21200_RS15515 or SA21200_RS15555) or (SA21200_RS15550 or SA21200_RS15530) or SA21200_RS12570 or (SA21200_RS04005 or SA21200_RS15535 or SA21200_RS15540) | -
Transport of Glycylleucine by the Apical Pept1 Amino Acid Transporters | Glycylleucine [extracellular space] + H+ [extracellular space] -> Glycylleucine [cytosol] + H+ [cytosol] | several | - | (SA21200_RS15545 or SA21200_RS15525) or (SA21200_RS15515 or SA21200_RS15555) or (SA21200_RS15530 or SA21200_RS15550) or SA21200_RS12570 or (SA21200_RS15540 or SA21200_RS15535 or SA21200_RS04005) | -
Glycyl-L-methionine transport via ABC system | ATP [cytosol] + Glycyl-L-methionine [extracellular space] + H2O [cytosol] -> ADP [cytosol] + Glycyl-L-methionine [cytosol] + H+ [cytosol] + phosphate [cytosol] | several | - | (SA21200_RS15525 or SA21200_RS15545) or (SA21200_RS15515 or SA21200_RS15555) or (SA21200_RS15550 or SA21200_RS15530) or SA21200_RS12570 or (SA21200_RS15535 or SA21200_RS04005 or SA21200_RS15540) | -
Glycyl-L-phenylalanine transport via ABC system | ATP [cytosol] + Glycylphenylalanine [extracellular space] + H2O [cytosol] -> ADP [cytosol] + Glycylphenylalanine [cytosol] + H+ [cytosol] + phosphate [cytosol] | several | - | (SA21200_RS15525 or SA21200_RS15545) or (SA21200_RS15555 or SA21200_RS15515) or (SA21200_RS15530 or SA21200_RS15550) or SA21200_RS12570 or (SA21200_RS04005 or SA21200_RS15535 or SA21200_RS15540) | -